EMBL GEMs Desulfitobacterium hafniense DCB 2: Exchange and demand reactions
Organism: Desulfitobacterium hafniense DCB 2
157 reactions.

Boundary reactions, extracellular space, both ways: (S)-Propane-1,2-diol; H2O; 2-Dehydro-D-gluconate; H+; 2-Phosphoglycolate; 3,4-Dihydroxybenzoate; L-Leucine; 3-Methylbutanoic acid; L-alanine-D-glutamate-meso-2,6-diaminoheptanedioate; 4-Hydroxybenzoate; L-Alanine; Chloride; 5-Methylthio-D-ribose; 6-Phospho-D-gluconate; L-Arabinose; Acetoacetate; Acetaldehyde; Acetate; Choline; Phosphate; R Acetoin; Ammonium; Adenine; L-Malate; D-Alanyl-D-alanine; D-Alanine; L-Glutamine; Glycine; L-Serine; L-Threonine; Allantoin; Cys-Gly; Maltose; N-Acetyl-D-glucosamine(anhydrous)N-Acetylmuramic acid; Fe3+; L-Lysine; Ornithine; L-Phenylalanine; Arsenite; Arsenate; Potassium; L-Proline; Methanol; Butyrate (n-C4:0); Benzoate; Calcium; 1,5-Diaminopentane; Choline sulfate; Citrate; Magnesium; Mn2+; Co2+; Zinc; Succinate; Formate; Oxalate; CO2; L-Carnitine; Cytosine; Cu2+; O2; L-Cystathionine; L-Glutamate; Diacetyl; Decanoate (n-C10:0); 2-Dehydro-3-deoxy-D-gluconate; Dihydroxyacetone; D-Lactate; Dimethyl sulfide; Dimethyl sulfoxide; D-Serine; Outer Membrane Cytochrome c type oxidized (low potential); Outer Membrane Cytochrome c type reduced 1(low potential); D-Galacturonate; Ethanol; H2; Formaldehyde; Fe2+; Enterochelin; Fe-enterobactin; Formamide; D-Galactarate; Galactitol; D-Gluconate; D-Glucarate; D-Glucuronate; D-Glyceraldehyde; Glycine betaine; Glycolate; Glycerol; Guanine; Hydrogen sulfide; 3-hydroxycinnamic acid; Protoheme; L-Histidine; 4-Hydroxyphenylacetate; 3-(3-hydroxy-phenyl)propionate; Hypoxanthine; Hexanoate (n-C6:0); Indole 3 acetaldehyde; L-Isoleucine; Myo-Inositol; Lactose; Lipoate; L-Lactate; D-Malate; D-Mannose 1-phosphate; Two linked disacharide pentapeptide murein units (uncrosslinked, middle of chain); Two disacharide linked murein units, pentapeptide crosslinked tetrapeptide (A2pm->D-ala) (middle of chain); Two disacharide linked murein units, pentapeptide corsslinked tripeptide (A2pm->A2pm) (middle of chain); Three linked disacharide pentapeptide murein units (uncrosslinked, middle of chain); Three disacharide linked murein units (pentapeptide crosslinked tetrapeptide (A2pm->D-ala) tetrapeptide corsslinked tetrapeptide (A2pm->D-ala)) (middle of chain); Two disacharide linked murein units, tetrapeptide corsslinked tetrapeptide (A2pm->D-ala) (middle of chain); Three disacharide linked murein units (tetrapeptide crosslinked tetrapeptide (A2pm->D-ala) & tetrapeptide corsslinked tetrapeptide (A2pm->D-ala)) (middle of chain); Two linked disacharide pentapeptide and tetrapeptide murein units (uncrosslinked, middle of chain); Two linked disacharide tetrapeptide murein units (uncrosslinked, middle of chain); Two linked disacharide tetrapeptide and tripeptide murein units (uncrosslinked, middle of chain); Two linked disacharide pentapeptide and tripeptide murein units (uncrosslinked, middle of chain); Melibiose; L-Methionine; Molybdate; Undecaprenyl-diphospho-N-acetylmuramoyl-(N-acetylglucosamine)-L-ala-D-glu-meso-2,6-diaminopimeloyl-D-ala-D-ala; Undecaprenyl diphosphate; Methanesulfonate; Nitrogen; Nitrite; Nitrate; Undecaprenyl diphosphate galactose-rhamnose-mannose-abequose-acetyl; Octanoate (n-C8:0); Phenylacetic acid; Propionate (n-C3:0); L-Prolinylglycine; Putrescine; Pyruvate; Sulfate; Urate; L-Tryptophan; L-Tyrosine; L-Valine; Raffinose; Spermidine; Urea; D-Ribose; Sulfite; Sulfur; Sucrose; L-tartrate; Thiamin; Toluene; Thiosulfate.
Boundary reactions, extracellular space, both ways: Undecaprenyl phosphate; Uracil.
Boundary reactions, cytosol, leaves the system: 4-Hydroxy-benzyl alcohol; 5'-deoxyribose; Bis-molybdopterin guanine dinucleotide; Lipoate (protein bound); Siroheme.